Path2Models BMID000000141896: Reactions with no subsystem (part 5 of 6)
Organism: Deinococcus maricopensis (strain DSM 21211 / LMG 22137 / NRRL B-23946 / LB-34)
750 reactions and 533 genes.

499. MNXR62675_i, EC 1.2.1.-
   H(+) + NADH(2-) + propanoyl-CoA <-> CoA + NAD(+) + propanal  (intracellular)

500. MNXR22345_i, EC 1.1.1.35
   H(+) + NADH(2-) + 3-[(3aS,4S,5R,7aS)-5-hydroxy-7a-methyl-1-oxo-octahydro-1H-inden-4-yl]-3-oxopropanoyl-CoA <-> NAD(+) + 3-[(3aS,4S,5R,7aS)-5-hydroxy-7a-methyl-1-oxo-octahydro-1H-inden-4-yl]-3-hydroxypropanoyl-CoA  (intracellular)

501. MNXR22344_i, EC 4.2.1.-
   H2O + (2E)-3-[(3aS,4S,5R,7aS)-5-hydroxy-7a-methyl-1-oxo-octahydro-1H-inden-4-yl]prop-2-enoyl-CoA <-> 3-[(3aS,4S,5R,7aS)-5-hydroxy-7a-methyl-1-oxo-octahydro-1H-inden-4-yl]-3-hydroxypropanoyl-CoA  (intracellular)

502. MNXR61625_i
   CoA + 2-oxoglutarate + NAD(+) <-> NADH(2-) + CO(2) + succinyl-CoA  (intracellular)
   Genes: MetaCyc_GHZG_2846_MONOMER

503. MNXR64155_i, EC 2.8.3.5
   acetoacetate + succinyl-CoA <-> succinate(2-) + acetoacetyl-CoA  (intracellular)
   Genes: MetaCyc_GHZG_380_MONOMER or MetaCyc_GHZG_381_MONOMER or MetaCyc_GHZG_503_MONOMER or MetaCyc_GHZG_504_MONOMER or MetaCyc_GHZG_2597_MONOMER or MetaCyc_GHZG_2598_MONOMER or MetaCyc_GHZG_2710_MONOMER or MetaCyc_GHZG_2712_MONOMER

504. MNXR61623_i, EC 2.8.3.9
   acetoacetate + butanoyl-CoA <-> butyrate + acetoacetyl-CoA  (intracellular)
   Genes: MetaCyc_GHZG_2597_MONOMER

505. MNXR61851_i, EC 2.3.1.9
   CoA + acetoacetyl-CoA <-> 2 acetyl-CoA(4-)  (intracellular)
   Genes: MetaCyc_GHZG_548_MONOMER or MetaCyc_GHZG_1222_MONOMER or MetaCyc_GHZG_1491_MONOMER

506. MNXR62625_i, EC 2.3.1.9
   CoA + β-ketovaleryl-CoA <-> acetyl-CoA(4-) + propanoyl-CoA  (intracellular)
   Genes: MetaCyc_GHZG_548_MONOMER or MetaCyc_GHZG_1222_MONOMER or MetaCyc_GHZG_1491_MONOMER

507. MNXR62082_i, EC 2.3.1.-
   phosphate + propanoyl-CoA <-> CoA + propanoyl phosphate  (intracellular)
   Genes: MetaCyc_GHZG_2964_MONOMER

508. MNXR62028_i, EC 2.3.1.9
   CoA + 2-methylacetoacetyl-CoA(4-) <-> acetyl-CoA(4-) + propanoyl-CoA  (intracellular)
   Genes: MetaCyc_GHZG_548_MONOMER or MetaCyc_GHZG_1222_MONOMER or MetaCyc_GHZG_1491_MONOMER

509. MNXR22346_i, EC 3.1.2.-
   H2O + 3-[(3aS,4S,5R,7aS)-5-hydroxy-7a-methyl-1-oxo-octahydro-1H-inden-4-yl]-3-oxopropanoyl-CoA <-> H(+) + 3-[(3aS,4S,5R,7aS)-5-hydroxy-7a-methyl-1-oxo-octahydro-1H-indene-4-carboxylate + acetyl-CoA(4-)  (intracellular)

510. MNXR10776_i, EC 3.1.1.13, 3.1.1.2, 3.1.1.3
   H(+) + butyrate + 1,2-dibutyrin <-> tributyrin + H2O  (intracellular)
   Genes: MetaCyc_GHZG_1248_MONOMER or MetaCyc_GHZG_1528_MONOMER

511. phytanoyl-CoA, 2-oxoglutarate:oxygen oxidoreductase (2-hydroxylating), EC 1.14.11.18
   CO(2) + succinate(2-) + 2-hydroxyphytanoyl-CoA(4-) <-> 2-oxoglutarate + dioxygen + phytanoyl-CoA(4-)  (intracellular)
   Genes: MetaCyc_GHZG_427_MONOMER
   KEGG R05722

512. MNXR64142_i, EC 1.14.11.-
   CO(2) + succinate(2-) + a 2-hydroxy-3-methyl-branched 2,3,4-saturated fatty acyl-CoA <-> 2-oxoglutarate + dioxygen + a 3-methyl-branched 2,3,4-saturated fatty acyl-CoA  (intracellular)
   Genes: MetaCyc_GHZG_427_MONOMER

513. MNXR55404_i, EC 1.14.14.5
   H(+) + H2O + glycolaldehyde + flavin mononucleotide + HSO(3)(-) <-> 2-hydroxyethane-1-sulfonate + FMNH2 + dioxygen  (intracellular)
   Genes: MetaCyc_GHZG_201_MONOMER or MetaCyc_GHZG_375_MONOMER

514. MNXR55407_i, EC 1.14.14.5
   H(+) + butanal + H2O + flavin mononucleotide + HSO(3)(-) <-> FMNH2 + dioxygen + butane-1-sulfonate  (intracellular)

515. MNXR63548_i, EC 1.14.14.9
   H(+) + H2O + (3,4-dihydroxyphenyl)acetate + FAD <-> H(+) + FADH2 + dioxygen + 4-hydroxyphenylacetate  (intracellular)
   Genes: MetaCyc_GHZG_224_MONOMER

516. MNXR37809_i, EC 1.13.11.11, 1.13.11.52
   2 H(+) + dioxygen + L-tryptophan zwitterion <-> N-formylkynurenine  (intracellular)
   Genes: MetaCyc_GHZG_29_MONOMER

517. MNXR21085_i
   H(+) + 2-hydroxy-5-carboxymuconate-6-semialdehyde <-> 3,4-dihydroxybenzoate + dioxygen  (intracellular)

518. MNXR61630_i, EC 2.8.3.5
   3-oxo monocarboxylic acid + succinyl-CoA <-> 3-oxo-fatty acyl-CoA(4-) + succinate(2-)  (intracellular)
   Genes: MetaCyc_GHZG_380_MONOMER or MetaCyc_GHZG_381_MONOMER or MetaCyc_GHZG_503_MONOMER or MetaCyc_GHZG_504_MONOMER or MetaCyc_GHZG_2597_MONOMER or MetaCyc_GHZG_2598_MONOMER or MetaCyc_GHZG_2710_MONOMER or MetaCyc_GHZG_2712_MONOMER

519. 1-Carboxyvinyl carboxyphosphonate phosphorylmutase (decarboxylating), EC 2.7.8.23
   H(+) + 1-carboxylatovinyl carboxylatophosphonate(3-) <-> CO(2) + 3-[hydroxy(oxido)phosphoranyl]pyruvate(2-)  (intracellular)
   Genes: MetaCyc_GHZG_232_MONOMER
   KEGG R05165

520. MNXR62231_i
   2-Hydroxymuconate semialdehyde + CO(2) <-> H(+) + H(+) + 2-hydroxy-5-carboxymuconate-6-semialdehyde  (intracellular)

521. MNXR24112_i, EC 1.2.4.1
   H(+) + pyruvate + a [pyruvate dehydrogenase E2 protein] N6-lipoyl-L-lysine <-> CO(2) + a [pyruvate dehydrogenase E2 protein] N6-S-acetyldihydrolipoyl-L-lysine  (intracellular)
   Genes: MetaCyc_GHZG_120_MONOMER or MetaCyc_GHZG_1024_MONOMER or MetaCyc_GHZG_1132_MONOMER or MetaCyc_GHZG_1133_MONOMER

522. MNXR62612_i
   Thiamine diphosphate + a [pyruvate dehydrogenase E2 protein] N6-S-acetyldihydrolipoyl-L-lysine <-> a [pyruvate dehydrogenase E2 protein] N6-lipoyl-L-lysine + 2-Hydroxyethyl-ThPP  (intracellular)
   Genes: MetaCyc_GHZG_120_MONOMER or MetaCyc_GHZG_1024_MONOMER or MetaCyc_GHZG_1132_MONOMER or MetaCyc_GHZG_1133_MONOMER

523. 2-Acetolactate pyruvate-lyase (carboxylating), EC 2.2.1.6
   pyruvate + 2-Hydroxyethyl-ThPP <-> H(+) + 2-acetyllactate + Thiamine diphosphate  (intracellular)
   Genes: Deima_1513 or Deima_1514
   KEGG R03050, R04672

524. MNXR57101_i, EC 2.7.6.2
   H(+) + AMP + Thiamine diphosphate <-> ATP + thiamine(1+)  (intracellular)
   Genes: MetaCyc_GHZG_1050_MONOMER

525. MNXR5047_i, EC 3.1.3.2
   H2O + thiamine(1+) monophosphate(2-) <-> thiamine(1+) + phosphate  (intracellular)
   Genes: MetaCyc_GHZG_1990_MONOMER

526. MNXR22348_i
   NADH(2-) + H2O <-> (6S)-6beta-hydroxy-1,4,5,6-tetrahydronicotinamide adenine dinucleotide  (intracellular)

527. MNXR22349_i
   NADH(2-) + H2O <-> (6R)-6beta-hydroxy-1,4,5,6-tetrahydronicotinamide adenine dinucleotide  (intracellular)

528. MNXR61474_i, EC 1.8.4.12
   thioredoxin + a protein-L-methionine-(R)-S-oxide <-> thioredoxin disulfide + H2O + L-methionine zwitterion  (intracellular)
   Genes: MetaCyc_GHZG_1483_MONOMER

529. MNXR64198_i
   thioredoxin <-> thioredoxin disulfide + 2 e(-)  (intracellular)

530. MNXR61742_i, EC 3.4.11.15, 3.4.11.20, 3.4.11.21, 3.4.11.3, 3.4.11.6, 3.4.18.1, 3.4.21.-, 3.4.21.1, 3.4.21.10, 3.4.21.100, 3.4.21.102, 3.4.21.103, 3.4.21.106, 3.4.21.107, 3.4.21.108, 3.4.21.109, 3.4.21.112, 3.4.21.117, 3.4.21.118, 3.4.21.12, 3.4.21.19, 3.4.21.2, 3.4.21.20, 3.4.21.25, 3.4.21.26, 3.4.21.3, 3.4.21.34, 3.4.21.35, 3.4.21.36, 3.4.21.37, 3.4.21.39, 3.4.21.4, 3.4.21.48, 3.4.21.49, 3.4.21.50, 3.4.21.53, 3.4.21.57, 3.4.21.59, 3.4.21.61, 3.4.21.62, 3.4.21.63, 3.4.21.64, 3.4.21.65, 3.4.21.66, 3.4.21.67, 3.4.21.70, 3.4.21.71, 3.4.21.76, 3.4.21.78, 3.4.21.79, 3.4.21.80, 3.4.21.81, 3.4.21.82, 3.4.21.90, 3.4.21.91, 3.4.21.92, 3.4.21.93, 3.4.21.94, 3.4.21.96, 3.4.21.97, 3.4.21.99, 3.4.22.1, 3.4.22.10, 3.4.22.15, 3.4.22.16, 3.4.22.2, 3.4.22.25, 3.4.22.27, 3.4.22.3, 3.4.22.30, 3.4.22.31, 3.4.22.32, 3.4.22.33, 3.4.22.34, 3.4.22.35, 3.4.22.37, 3.4.22.38, 3.4.22.39, 3.4.22.41, 3.4.22.42, 3.4.22.43, 3.4.22.44, 3.4.22.46, 3.4.22.47, 3.4.22.48, 3.4.22.50, 3.4.22.51, 3.4.22.52, 3.4.22.6, 3.4.22.67, 3.4.22.7, 3.4.22.8, 3.4.23.1, 3.4.23.12, 3.4.23.16, 3.4.23.18, 3.4.23.19, 3.4.23.2, 3.4.23.20, 3.4.23.21, 3.4.23.22, 3.4.23.23, 3.4.23.24, 3.4.23.25, 3.4.23.26, 3.4.23.28, 3.4.23.29, 3.4.23.3, 3.4.23.30, 3.4.23.31, 3.4.23.32, 3.4.23.34, 3.4.23.40, 3.4.23.41, 3.4.23.42, 3.4.23.44, 3.4.23.47, 3.4.23.49, 3.4.23.5, 3.4.24.1, 3.4.24.11, 3.4.24.12, 3.4.24.15, 3.4.24.17, 3.4.24.18, 3.4.24.20, 3.4.24.21, 3.4.24.22, 3.4.24.23, 3.4.24.24, 3.4.24.25, 3.4.24.26, 3.4.24.27, 3.4.24.28, 3.4.24.29, 3.4.24.30, 3.4.24.31, 3.4.24.33, 3.4.24.34, 3.4.24.35, 3.4.24.36, 3.4.24.37, 3.4.24.38, 3.4.24.39, 3.4.24.40, 3.4.24.41, 3.4.24.42, 3.4.24.43, 3.4.24.44, 3.4.24.45, 3.4.24.46, 3.4.24.47, 3.4.24.48, 3.4.24.49, 3.4.24.50, 3.4.24.51, 3.4.24.52, 3.4.24.53, 3.4.24.54, 3.4.24.6, 3.4.24.60, 3.4.24.61, 3.4.24.62, 3.4.24.63, 3.4.24.65, 3.4.24.66, 3.4.24.67, 3.4.24.69, 3.4.24.72, 3.4.24.73, 3.4.24.74, 3.4.24.78, 3.4.24.81, 3.4.24.83, 3.4.24.85, 3.4.25.1, 5.3.4.1
   protein polypeptide chain <-> a peptide  (intracellular)
   Genes: MetaCyc_GHZG_2313_MONOMER or MetaCyc_GHZG_43_MONOMER or MetaCyc_GHZG_987_MONOMER or MetaCyc_GHZG_146_MONOMER or MetaCyc_GHZG_734_MONOMER or MetaCyc_GHZG_1409_MONOMER or MetaCyc_GHZG_41_MONOMER or MetaCyc_GHZG_2540_MONOMER or MetaCyc_GHZG_2728_MONOMER or MetaCyc_GHZG_3254_MONOMER

531. MNXR61801_i, EC 3.4.23.43
   a cleaved type IV prepillin + a peptide <-> a type IV prepillin  (intracellular)
   Genes: MetaCyc_GHZG_812_MONOMER

532. MNXR61783_i, EC 3.4.21.83, 3.4.24.16, 3.4.24.70
   oligopeptide <-> a peptide  (intracellular)
   Genes: MetaCyc_GHZG_2119_MONOMER

533. MNXR61811_i, EC 3.4.24.64
   a mitochondrial preprotein including a mitochondrial targeting sequence <-> a processed mitochondrial protein + a peptide  (intracellular)
   Genes: MetaCyc_GHZG_3051_MONOMER

534. MNXR61739_i, EC 3.4.11.1, 3.4.11.14, 3.4.11.16, 3.4.11.9, 3.4.16.5, 3.4.17.1, 3.4.17.18, 3.4.17.19
   H2O + a peptide <-> an L-amino acid + a peptide  (intracellular)
   Genes: MetaCyc_GHZG_572_MONOMER or MetaCyc_GHZG_1576_MONOMER or MetaCyc_GHZG_2738_MONOMER

535. MNXR36923_i, EC 3.4.13.20
   L-histidine zwitterion + an L-amino acid <-> a dipetide with histidine at the C terminal position + H2O  (intracellular)
   Genes: MetaCyc_GHZG_623_MONOMER or MetaCyc_GHZG_2188_MONOMER

536. MNXR61958_i, EC 2.3.2.2
   5-L-glutamyl amino acid + a peptide <-> a (5-L-glutamyl)-L-peptide + an L-amino acid  (intracellular)
   Genes: MetaCyc_GHZG_1513_MONOMER

537. MNXR61786_i, EC 3.4.21.89
   H2O + a peptide with a leader sequence <-> a leader sequence + a peptide  (intracellular)
   Genes: MetaCyc_GHZG_1478_MONOMER or MetaCyc_GHZG_2677_MONOMER or MetaCyc_GHZG_2828_MONOMER

538. MNXR61767_i, EC 3.4.19.3, 3.4.19.6
   H2O + a 5-oxoprolyl-peptide <-> a peptide + 5-oxo-L-prolinate  (intracellular)
   Genes: MetaCyc_GHZG_2389_MONOMER

539. MNXR61809_i, EC 3.4.24.57
   H2O + a O-sialoglycoprotein <-> a peptide  (intracellular)
   Genes: MetaCyc_GHZG_1960_MONOMER

540. MNXR62633_i, EC 2.8.1.7
   H(+) + L-cysteine zwitterion + a sulfur acceptor <-> L-alanine zwitterion + S-sulfanyl-[acceptor]  (intracellular)
   Genes: MetaCyc_GHZG_971_MONOMER or MetaCyc_GHZG_1529_MONOMER or MetaCyc_GHZG_3345_MONOMER

541. MNXR49832_i, EC 2.8.1.7
   L-cysteine zwitterion + a [ThiI sulfur-carrier protein]-L-cysteine <-> a [ThiI sulfur-carrier protein]-S-sulfanylcysteine + L-alanine zwitterion  (intracellular)
   Genes: MetaCyc_GHZG_971_MONOMER or MetaCyc_GHZG_1529_MONOMER or MetaCyc_GHZG_3345_MONOMER

542. MNXR24016_i
   a ThiI sulfur-carrier protein + AMP + a thiocarboxy-adenylated-[ThiS-Protein] <-> a [ThiI sulfur-carrier protein]-S-sulfanylcysteine + a carboxy-adenylated-[ThiS sulfur-carrier protein]  (intracellular)

543. MNXR21031_i
   (5-hydroxyindol-3-yl)acetaldehyde + L-cysteine zwitterion <-> 5-hydroxyindole thiazolidine carboxylate + H2O  (intracellular)

544. MNXR23192_i
   H(+) + HSO(3)(-) <-> HSO(3)(-)  (intracellular)

545. MNXR22505_i, EC 4.3.2.1
   L-canavanine + fumarate(2-) <-> canavaninosuccinate  (intracellular)
   Genes: MetaCyc_GHZG_977_MONOMER

546. MNXR36807_i, EC 2.6.1.50
   1-ammonio-1-deoxy-scyllo-inositol + 2-oxoglutaramate <-> L-glutamine zwitterion + 2D-2,3,5/4,6-pentahydroxycyclohexanone  (intracellular)
   Genes: MetaCyc_GHZG_3032_MONOMER

547. MNXR63001_i
   L-glutamate + N-acetylglutaminylglutamine amide <-> L-glutamine zwitterion + N-acetylglutaminylglutamine  (intracellular)
   Genes: MetaCyc_GHZG_1922_MONOMER

548. MNXR61613_i, EC 2.7.3.9
   pyruvate + 3'-phospho-L-histidine <-> a [protein]-L-histidine + phosphoenolpyruvate  (intracellular)
   Genes: MetaCyc_GHZG_552_MONOMER or MetaCyc_GHZG_1968_MONOMER

549. MNXR19579_i, EC 2.7.13.3
   H(+) + a protein N-phospho-L-histidine + ADP <-> ATP + a [protein]-L-histidine  (intracellular)
   Genes: MetaCyc_GHZG_1109_MONOMER or MetaCyc_GHZG_2118_MONOMER

550. MNXR62005_i, EC 2.7.1.69
   3'-phospho-L-histidine + alpha-lactose <-> lactose 6-phosphate + a [protein]-L-histidine  (intracellular)
   Genes: MetaCyc_GHZG_554_MONOMER

551. MNXR61950_i, EC 2.7.1.69
   H2O + a [protein]-L-histidine + D-fructofuranose 1-phosphate(2-) <-> keto-D-fructose + 3'-phospho-L-histidine  (intracellular)
   Genes: MetaCyc_GHZG_554_MONOMER

552. MNXR37417_i, EC 2.7.1.4
   H(+) + ADP + beta-D-fructofuranose 6-phosphate(2-) <-> keto-D-fructose + ATP  (intracellular)
   Genes: MetaCyc_GHZG_1766_MONOMER

553. MNXR19200_i, EC 1.1.99.28
   beta-D-glucose + keto-D-fructose <-> D-glucono-1,5-lactone + D-glucitol  (intracellular)
   Genes: MetaCyc_GHZG_341_MONOMER

554. MNXR61874_i, EC 2.4.1.4
   sucrose + alpha-D-glucose <-> keto-D-fructose + alpha-D-glucose  (intracellular)
   Genes: MetaCyc_GHZG_2784_MONOMER

555. MNXR39720_i, EC 3.2.1.20
   H2O + alpha-maltotriose <-> beta-maltose + alpha-D-glucose  (intracellular)
   Genes: MetaCyc_GHZG_1441_MONOMER

556. MNXR36903_i, EC 3.2.1.68
   H2O + a 1-6-α-D-glucan <-> a 1-6-α-D-glucan + beta-maltose  (intracellular)
   Genes: MetaCyc_GHZG_1852_MONOMER

557. MNXR36980_i, EC 5.4.99.16
   alpha,alpha-trehalose <-> beta-maltose  (intracellular)
   Genes: MetaCyc_GHZG_1848_MONOMER

558. MNXR39730_i, EC 2.4.1.25
   beta-D-glucose + alpha-maltotetraose <-> alpha-maltotriose + beta-maltose  (intracellular)
   Genes: MetaCyc_GHZG_1724_MONOMER or MetaCyc_GHZG_2868_MONOMER

559. MNXR62566_i, EC 2.4.1.25
   linear maltodextrin + alpha-D-glucose <-> linear maltodextrin + beta-maltose  (intracellular)
   Genes: MetaCyc_GHZG_1724_MONOMER or MetaCyc_GHZG_2868_MONOMER

560. 1,4-alpha-D-Glucan:orthophosphate alpha-D-glucosyltransferase, EC 2.4.1.1
   linear maltodextrin + phosphate <-> linear maltodextrin + alpha-D-glucose 1-phosphate(2-)  (intracellular)
   Genes: MetaCyc_GHZG_2267_MONOMER
   KEGG R01821, R06050

561. MNXR63227_i, EC 3.2.1.68
   H2O + glycogen <-> linear maltodextrin  (intracellular)
   Genes: MetaCyc_GHZG_1852_MONOMER

562. MNXR61690_i, EC 3.2.1.141
   alpha,alpha-trehalose + linear maltodextrin <-> a maltooligosyl-trehalose  (intracellular)
   Genes: MetaCyc_GHZG_2885_MONOMER or MetaCyc_GHZG_1851_MONOMER

563. MNXR61837_i, EC 5.4.99.15
   linear maltodextrin <-> a maltooligosyl-trehalose  (intracellular)
   Genes: MetaCyc_GHZG_1850_MONOMER

564. MNXR61910_i, EC 3.2.1.54
   H2O + cyclomaltodextrin <-> linear maltodextrin  (intracellular)
   Genes: MetaCyc_GHZG_2153_MONOMER

565. MNXR62565_i, EC 3.2.1.-
   starch + H2O <-> D-glucopyranose + linear maltodextrin + beta-maltose  (intracellular)
   Genes: MetaCyc_GHZG_2885_MONOMER

566. MNXR61672_i, EC 3.2.1.1
   starch + H2O <-> glucose + beta-maltose  (intracellular)
   Genes: MetaCyc_GHZG_2885_MONOMER

567. MNXR62592_i, EC 2.4.1.25
   alpha-maltotriose + glucan <-> D-glucopyranose + glucan  (intracellular)
   Genes: MetaCyc_GHZG_1724_MONOMER or MetaCyc_GHZG_2868_MONOMER

568. D-Glucose-1-phosphate phosphohydrolase, EC 3.1.3.10
   H2O + alpha-D-glucose 1-phosphate(2-) <-> D-glucopyranose + phosphate  (intracellular)
   KEGG R00304

569. MNXR37313_i
   beta-D-glucose 1-phosphate(2-) <-> alpha-D-glucose 1-phosphate(2-)  (intracellular)

570. MNXR61973_i, EC 2.4.1.1
   limit dextrin + alpha-D-glucose 1-phosphate(2-) <-> glycogen + phosphate  (intracellular)
   Genes: MetaCyc_GHZG_2267_MONOMER

571. MNXR37145_i, EC 2.4.1.1
   alpha-maltotetraose + alpha-D-glucose 1-phosphate(2-) <-> glycogen + phosphate  (intracellular)
   Genes: MetaCyc_GHZG_2267_MONOMER

572. MNXR61970_i, EC 2.4.1.18
   alpha-D-glucose <-> glycogen  (intracellular)
   Genes: MetaCyc_GHZG_2373_MONOMER

573. MNXR22897_i, EC 2.4.1.18
   glycogen <-> a glucosylated glycogenin  (intracellular)

574. MNXR37629_i, EC 2.4.1.1
   a long-linear glucan + phosphate <-> a long-linear glucan + alpha-D-glucose 1-phosphate(2-)  (intracellular)
   Genes: MetaCyc_GHZG_2267_MONOMER

575. MNXR22483_i, EC 2.4.1.25
   a long-linear glucan + alpha-D-glucose <-> a short glucan  (intracellular)
   Genes: MetaCyc_GHZG_1724_MONOMER or MetaCyc_GHZG_2868_MONOMER

576. MNXR22480_i, EC 3.2.1.1
   H2O + a long-linear glucan <-> a short glucan  (intracellular)
   Genes: MetaCyc_GHZG_2885_MONOMER

577. MNXR37560_i, EC 2.4.1.1
   a linear malto-oligosaccharide + phosphate <-> a linear malto-oligosaccharide + alpha-D-glucose 1-phosphate(2-)  (intracellular)
   Genes: MetaCyc_GHZG_2267_MONOMER

578. MNXR37545_i, EC 3.2.1.68
   an exposed unphosphorylated, (α-1,6)-branched malto-oligosaccharide tail on amylopectin + H2O <-> a linear malto-oligosaccharide + amylopectin  (intracellular)
   Genes: MetaCyc_GHZG_1852_MONOMER

579. MNXR37839_i, EC 2.4.1.1
   alpha-D-glucose 1-phosphate(2-) <-> a debranched limit dextrin + phosphate  (intracellular)
   Genes: MetaCyc_GHZG_2267_MONOMER

580. MNXR63884_i, EC 3.2.1.33
   H2O + limit dextrin <-> alpha-maltotetraose + a debranched limit dextrin  (intracellular)
   Genes: MetaCyc_GHZG_1852_MONOMER

581. MNXR19762_i, EC 3.2.1.33
   beta-D-glucose + a debranched limit dextrin <-> a limit dextrin with short branches + H2O  (intracellular)
   Genes: MetaCyc_GHZG_2868_MONOMER

582. MNXR63669_i, EC 2.4.1.25
   limit dextrin <-> a limit dextrin with short branches  (intracellular)
   Genes: MetaCyc_GHZG_1724_MONOMER or MetaCyc_GHZG_2868_MONOMER

583. MNXR39737_i, EC 2.4.1.1
   alpha-maltotriose + alpha-D-glucose 1-phosphate(2-) <-> alpha-maltotetraose + phosphate  (intracellular)
   Genes: MetaCyc_GHZG_2267_MONOMER

584. MNXR63885_i, EC 2.4.1.1
   phosphate + alpha-D-glucose <-> alpha-D-glucose 1-phosphate(2-) + alpha-D-glucose  (intracellular)
   Genes: MetaCyc_GHZG_2267_MONOMER

585. MNXR61550_i, EC 2.4.1.19
   cyclomaltodextrin <-> alpha-D-glucose  (intracellular)
   Genes: MetaCyc_GHZG_627_MONOMER or MetaCyc_GHZG_1899_MONOMER or MetaCyc_GHZG_2330_MONOMER

586. MNXR14470_i, EC 3.2.1.-, 3.2.1.20, 3.2.1.3
   H2O + nigerose <-> 2 alpha-D-glucose  (intracellular)
   Genes: MetaCyc_GHZG_144_MONOMER or MetaCyc_GHZG_244_MONOMER or MetaCyc_GHZG_360_MONOMER or MetaCyc_GHZG_362_MONOMER or MetaCyc_GHZG_419_MONOMER or MetaCyc_GHZG_457_MONOMER or MetaCyc_GHZG_461_MONOMER or MetaCyc_GHZG_894_MONOMER or MetaCyc_GHZG_946_MONOMER or MetaCyc_GHZG_2113_MONOMER or MetaCyc_GHZG_2523_MONOMER or MetaCyc_GHZG_3155_MONOMER

587. MNXR61972_i, EC 2.4.1.21
   ADP + alpha-D-glucose <-> ADP-D-glucose + alpha-D-glucose  (intracellular)
   Genes: MetaCyc_GHZG_2625_MONOMER

588. MNXR61734_i, EC 3.2.1.1, 3.2.1.98
   H2O + alpha-D-glucose <-> alpha-maltohexaose + alpha-D-glucose  (intracellular)
   Genes: MetaCyc_GHZG_2885_MONOMER

589. MNXR61869_i, EC 3.2.1.1
   H2O + alpha-D-glucose <-> alpha-maltopentaose + alpha-D-glucose  (intracellular)
   Genes: MetaCyc_GHZG_2885_MONOMER

590. MNXR63373_i, EC 2.4.1.18
   alpha-D-glucose <-> starch  (intracellular)
   Genes: MetaCyc_GHZG_2373_MONOMER

591. MNXR62562_i, EC 2.4.1.19
   cyclomaltodextrin <-> starch  (intracellular)
   Genes: MetaCyc_GHZG_627_MONOMER or MetaCyc_GHZG_1899_MONOMER or MetaCyc_GHZG_2330_MONOMER

592. MNXR22478_i, EC 3.2.1.1
   starch + H2O <-> a large-branched glucan  (intracellular)
   Genes: MetaCyc_GHZG_2885_MONOMER

593. MNXR61610_i, EC 2.7.1.69
   sucrose + 3'-phospho-L-histidine <-> a [protein]-L-histidine + sugar phosphate  (intracellular)
   Genes: MetaCyc_GHZG_554_MONOMER

594. MNXR22800_i
   2 a biotinylated [BCCP monomer] <-> a biotinylated [BCCP dimer]  (intracellular)

595. MNXR22554_i, EC 3.5.3.1
   H(+) + urea + L-canaline <-> L-canavanine + H2O  (intracellular)
   Genes: MetaCyc_GHZG_576_MONOMER

596. MNXR57496_i, EC 1.11.1.11
   H(+) + ascorbate + L-dehydroascorbate <-> 2 Ascorbate radical  (intracellular)

597. MNXR56782_i, EC 1.11.1.11
   2 H2O + 2 Ascorbate radical <-> 2 H(+) + 2 ascorbate + hydrogen peroxide  (intracellular)

598. MNXR22154_i, EC 1.11.1.11
   H(+) + 2 ascorbate + hydrogen peroxide <-> ascorbate + 2 H2O + L-dehydroascorbate  (intracellular)

599. MNXR22392_i
   H(+) + H2O + L-dehydroascorbate <-> dehydroascorbate (bicyclic form)  (intracellular)

600. MNXR22391_i
   H(+) + 2,3-diketogulonate <-> dehydroascorbate (bicyclic form)  (intracellular)

601. MNXR22393_i
   3 H(+) + L-threonate + oxalate(2-) <-> hydrogen peroxide + dehydroascorbate (bicyclic form)  (intracellular)

602. MNXR22397_i
   3 H(+) + cyclic-2,3-O-oxalyl-L-threonate <-> dehydroascorbate (bicyclic form)  (intracellular)

603. R07465
   2-iminoacetate + C15815 + L-tyrosine zwitterion <-> 4-methyl-5-(2-phosphonatooxyethyl)thiazole(2-)  (intracellular)
   Genes: Deima_2209
   KEGG R07465

604. R07464
   4-methyl-5-(2-phosphonatooxyethyl)thiazole(2-) <-> C15815 + 1-deoxy-D-xylulose 5-phosphate(2-) + L-tyrosine zwitterion  (intracellular)
   Genes: Deima_2209
   KEGG R07464

605. MNXR22956_i, EC 4.2.1.17
   a cis-2-enoyl-CoA + H2O <-> a (3R)-3-hydroxyacyl-CoA  (intracellular)
   Genes: MetaCyc_GHZG_2583_MONOMER or MetaCyc_GHZG_2874_MONOMER or MetaCyc_GHZG_3157_MONOMER or MetaCyc_GHZG_3262_MONOMER or MetaCyc_GHZG_1257_MONOMER or MetaCyc_GHZG_2681_MONOMER

606. MNXR63856_i
   sn-glycerol 1-phosphate(2-) + a diacylglycerol prolipoprotein <-> a prolipoprotein + sn-glycerol 3-phosphate(2-)  (intracellular)
   Genes: MetaCyc_GHZG_1226_MONOMER

607. RXN-13805
   hexadecanedioyl-CoA: C37H60N7O19P3S + sn-glycerol 3-phosphate(2-) <-> CoA + 1-C16:0-DCA-2-LPA: C19H35O9P  (intracellular)
   Genes: MetaCyc_GHZG_2686_MONOMER or MetaCyc_GHZG_2734_MONOMER

608. 3-mercaptopyruvate:cyanide sulfurtransferase, EC 2.8.1.2
   H(+) + pyruvate + isothiocyanic acid <-> H(+) + 3-mercaptopyruvate + hydrogen cyanide  (intracellular)
   Genes: MetaCyc_GHZG_2914_MONOMER
   KEGG R03106

609. MNXR63102_i, EC 3.2.1.21
   H2O + (R)-4-hydroxymandelonitrile beta-D-glucoside <-> beta-D-glucose + hydrogen cyanide + 4-hydroxybenzaldehyde  (intracellular)
   Genes: MetaCyc_GHZG_1945_MONOMER

610. MNXR19767_i, EC 3.2.1.39
   H2O + a 1,3-β-D-glucan <-> beta-D-glucose + a 1,3-β-D-glucan  (intracellular)
   Genes: MetaCyc_GHZG_1946_MONOMER

611. MNXR63103_i, EC 3.2.1.21
   H2O + linustatin <-> beta-D-glucose + linamarin  (intracellular)
   Genes: MetaCyc_GHZG_1945_MONOMER

612. cellobiose glucohydrolase, EC 3.2.1.108, 3.2.1.21, 3.2.1.74
   2 beta-D-glucose <-> beta-cellobiose + H2O  (intracellular)
   Genes: MetaCyc_GHZG_1945_MONOMER
   KEGG R06092

613. MNXR49061_i, EC 3.2.1.21
   beta-D-glucose + a non glucosylated glucose acceptor <-> beta-D-glucoside + H2O  (intracellular)
   Genes: MetaCyc_GHZG_1945_MONOMER

614. MNXR23025_i, EC 3.2.1.21
   H2O + cis-beta-D-glucosyl-2-hydroxycinnamate <-> beta-D-glucose + cis-2-coumarate  (intracellular)
   Genes: MetaCyc_GHZG_1945_MONOMER

615. MNXR63104_i, EC 3.2.1.21
   H2O + neolinustatin <-> beta-D-glucose + lotaustralin  (intracellular)
   Genes: MetaCyc_GHZG_1945_MONOMER

616. MNXR19557_i, EC 2.7.1.63
   beta-D-glucose + long chain polyphosphate <-> beta-D-glucose 6-phosphate(2-) + long chain polyphosphate  (intracellular)
   Genes: MetaCyc_GHZG_2864_MONOMER

617. MNXR21362_i, EC 1.1.98.2
   6-O-phosphono-D-glucono-1,5-lactone + a reduced cofactor F420 <-> beta-D-glucose 6-phosphate(2-) + an oxidized factor F420  (intracellular)
   Genes: MetaCyc_GHZG_2432_MONOMER

618. MNXR61892_i, EC 3.2.1.108, 3.2.1.23
   H2O + alpha-lactose <-> beta-D-glucose + beta-D-galactose  (intracellular)
   Genes: MetaCyc_GHZG_93_MONOMER

619. 3-Ketolactose galactohydrolase, EC 3.2.1.23
   H2O + 3'-ketolactose <-> beta-D-glucose + 3-keto-beta-D-galactose  (intracellular)
   Genes: MetaCyc_GHZG_93_MONOMER
   KEGG R04783, R06144

620. MNXR22116_i, EC 3.2.1.23
   H2O + XXLG xyloglucan oligosaccharide <-> beta-D-galactose + XXXG xyloglucan oligosaccharide  (intracellular)
   Genes: MetaCyc_GHZG_93_MONOMER

621. MNXR61701_i, EC 3.2.1.23
   H2O + a beta-D-galactoside <-> beta-D-galactose + a non galactosylated galactose acceptor  (intracellular)
   Genes: MetaCyc_GHZG_93_MONOMER

622. MNXR22118_i, EC 3.2.1.23
   2 H2O + XLLG xyloglucan oligosaccharide <-> 2 beta-D-galactose + XXXG xyloglucan oligosaccharide  (intracellular)
   Genes: MetaCyc_GHZG_93_MONOMER

623. MNXR8754_i, EC 5.1.3.3, 5.1.3.-
   beta-D-galactose <-> alpha-D-galactose  (intracellular)
   Genes: MetaCyc_GHZG_1173_MONOMER or MetaCyc_GHZG_2601_MONOMER

624. MNXR20373_i, EC 2.7.1.6
   H(+) + alpha-D-galactose 1-phosphate(2-) + ADP <-> ATP + alpha-D-galactose  (intracellular)
   Genes: MetaCyc_GHZG_1422_MONOMER

625. MNXR22117_i, EC 3.2.1.23
   H2O + XLXG xyloglucan oligosaccharide <-> beta-D-galactose + XXXG xyloglucan oligosaccharide  (intracellular)
   Genes: MetaCyc_GHZG_93_MONOMER

626. citrate hydroxymutase, EC 4.2.1.3
   isocitrate(3-) <-> citrate  (intracellular)
   Genes: Deima_1765
   KEGG R01324

627. 3-isopropylmalate dehydratase, EC 4.2.1.33
   (2S)-2-isopropylmalate(2-) <-> (2R,3S)-3-isopropylmalate(2-)  (intracellular)
   Genes: Deima_1518 or Deima_1516 or MetaCyc_GHZG_1395_MONOMER or MetaCyc_GHZG_1562_MONOMER
   KEGG R10170

628. 3-cis-Dodecenoyl-CoA delta3-cis-delta2-trans-isomerase, EC 5.3.3.8
   trans-dodec-2-enoyl-CoA(4-) <-> cis-dodec-3-enoyl-CoA(4-)  (intracellular)
   Genes: MetaCyc_GHZG_2348_MONOMER
   KEGG R04100